One subsystem of Model Exported from COBRA Toolbox (emilpaulitz/PCM), a genome-scale metabolic model of an organism or community that the file does not name: 30 reactions and 29 genes.

- NADPH + Divinyl chlorophyllide a <=> NADP+ + H+, proton + Chlorophyllide a in the chloroplast. chlorophyllide-a:NADP+ oxidoreductase (EC 1.3.1.75), encoded by LOC116263581 or lcl_NC_045138.2_prot_XP_031473549.2_3071 or lcl_NC_045138.2_prot_XP_031484800.1_2171.
- NADP+ + Chlorophyllide a <=> NADPH + H+, proton + Protochlorophyllide in the chloroplast. Chlorophyllide-a:NADP+ 7,8-oxidoreductase (EC 1.3.1.33), encoded by LOC116252384.
- NADPH + H+, proton + L-Glutamyl-tRNA(Glu) <=> NADP+ + tRNA(Glu) + S-4-Amino-5-oxopentanoate in the chloroplast. L-glutamate-semialdehyde: NADP+ oxidoreductase(L-glutamyl-tRNA(Glu)-forming) (EC 1.2.1.70), encoded by LOC116251353 or LOC116253667.
- S-4-Amino-5-oxopentanoate => 5-Aminolevulinate in the chloroplast. (S)-4-Amino-5-oxopentanoate 4,5-aminomutase (EC 5.4.3.8), encoded by lcl_NC_045144.1_prot_XP_031491082.1_1311.
- 2 5-Aminolevulinate => 2 H2O, water + H+, proton + Porphobilinogen in the chloroplast. porphobilinogen synthase (EC 4.2.1.24), encoded by LOC116250542. KEGG R00036.
- H2O, water + 4 Porphobilinogen => 4 Ammonia + Hydroxymethylbilane in the chloroplast. uroporphyrinogen I synthetase d0 (EC 2.5.1.61), encoded by LOC116264846 or LOC116267607. KEGG R00084.
- Hydroxymethylbilane <=> H2O, water + Uroporphyrinogen_III in the chloroplast. URO-synthase_d0 (EC 4.2.1.75), no gene assigned. KEGG R03165.
- H2O, water + Adenosine 5-triphosphate + Magnesium_cation + Protoporphyrin <=> Adenosine 5-diphosphate + Orthophosphate + 3 H+, proton + Magnesium_protoporphyrin in the chloroplast. Mg-protoporphyrin IX magnesio-lyase d0 (EC 6.6.1.1), encoded by (lcl_NC_045139.1_prot_XP_031476906.1_2848 and At4g18480 and lcl_NC_045150.1_prot_XP_031504289.1_503) or (lcl_NC_045139.1_prot_XP_031476906.1_2848 and lcl_NC_045150.1_prot_XP_031504289.1_503 and At5g45930). KEGG R03877.
- NADP+ + Divinyl chlorophyllide a <=> NADPH + 3 H+, proton + Divinylprotochlorophyllide in the chloroplast. chlorophyllide-a:NADP+ 7,8-oxidoreductase (EC 1.3.1.33), encoded by LOC116252384.
- NADPH + H+, proton + Divinylprotochlorophyllide => NADP+ + Protochlorophyllide in the chloroplast. chlorophyllide-a:NADP+ oxidoreductase (EC 1.3.1.75), encoded by LOC116263581 or lcl_NC_045138.2_prot_XP_031473549.2_3071 or lcl_NC_045138.2_prot_XP_031484800.1_2171.
- NADPH + O2, oxygen + H+, proton + Chlorophyllide a => H2O, water + NADP+ + 7(1)-Hydroxychlorophyllide_a in the chloroplast. chlorophyllide-a,NADPH:oxygen 7(1)-oxidoreductase (hydroxylating) (EC 1.14.13.122), encoded by LOC116246247.
- 2 H+, proton + 2 Reduced ferredoxin + 7(1)-Hydroxychlorophyll_a <=> H2O, water + 2 Oxidized ferredoxin + [PR010401] Chlorophyll_a in the chloroplast. 7-hydroxymethyl chlorophyll a reductase (EC 1.17.7.2), encoded by lcl_NC_045149.1_prot_XP_031503389.1_1308. KEGG R09071.
- O2, oxygen + 4 H+, proton + 4 Fe2+ <=> 2 H2O, water + 4 Fe3+ in the chloroplast. Fe(II):oxygen oxidoreductase; (EC 1.16.3.1), encoded by LOC116260763 or LOC116262920.
- H+, proton + Chlorophyllide a + [PR010401] Phytyl_diphosphate <=> Diphosphate, Pyrophosphate + [PR010401] Chlorophyll_a in the chloroplast. chlorophyll synthase (EC 2.5.1.62), encoded by LOC116255104 or lcl_NC_045142.1_prot_XP_031486717.1_1186 or lcl_NC_045142.1_prot_XP_031486718.1_1185. KEGG R06284.
- 2 H+, proton + [PR010401] Phytyl_diphosphate + Chlorophyllide_b <=> Diphosphate, Pyrophosphate + [PR010401] Chlorophyll_b in the chloroplast. chlorophyll synthase (EC 2.5.1.62), encoded by LOC116255104 or lcl_NC_045142.1_prot_XP_031486717.1_1186 or lcl_NC_045142.1_prot_XP_031486718.1_1185. KEGG R09067.
- NAD+ + 7(1)-Hydroxychlorophyll_a <=> NADH + [PR010401] Chlorophyll_b in the chloroplast. chlorophyllide b reductase d0 (EC 1.1.1.294), encoded by LOC116247689 or LOC116256716. KEGG R09069.
- NADP+ + 7(1)-Hydroxychlorophyll_a <=> NADPH + [PR010401] Chlorophyll_b in the chloroplast. chlorophyllide b reductase d0 (EC 1.1.1.294), encoded by LOC116247689 or LOC116256716. KEGG R09070.
- NADPH + O2, oxygen + H+, proton + 7(1)-Hydroxychlorophyllide_a => 2 H2O, water + NADP+ + Chlorophyllide_b in the chloroplast. 7(1)-hydroxychlorophyllide-a,NADPH:oxygen 7(1)-oxidoreductase (EC 1.14.13.122), encoded by LOC116246247.
- NAD+ + 7(1)-Hydroxychlorophyllide_a <=> NADH + H+, proton + Chlorophyllide_b in the chloroplast. chlorophyllide b reductase d0 (EC 1.1.1.294), encoded by LOC116247689 or LOC116256716. KEGG R08914.
- 2 NADPH + 2 O2, oxygen + 2 H+, proton + Chlorophyllide a => 3 H2O, water + 2 NADP+ + Chlorophyllide_b in the chloroplast. chlorophyllide-a oxygenase (EC 1.14.13.122), encoded by LOC116246247.
- NADP+ + 7(1)-Hydroxychlorophyllide_a <=> NADPH + H+, proton + Chlorophyllide_b in the chloroplast. chlorophyllide b reductase d0 (EC 1.1.1.294), encoded by LOC116247689 or LOC116256716. KEGG R08915.
- 4 H+, proton + Uroporphyrinogen_III => 4 CO2, carbon dioxide + Coproporphyrinogen_III in the chloroplast. uroporphyrinogen III decarboxylase d0 (EC 4.1.1.37), encoded by LOC116249010 or LOC116267087. KEGG R03197.
- O2, oxygen + 2 H+, proton + Coproporphyrinogen_III => 2 H2O, water + 2 CO2, carbon dioxide + Protoporphyrinogen_IX in the chloroplast. coproporphyrinogen III oxidase d0 (EC 1.3.3.3), encoded by LOC116264821. KEGG R03220.
- 3 O2, oxygen + Protoporphyrinogen_IX => 3 Hydrogen peroxide + Protoporphyrin in the chloroplast. protoporphyrinogen-IX:oxygen oxidoreductase (EC 1.3.3.4), no gene assigned.
- Protoporphyrin + Fe2+ <=> 2 H+, proton + Heme in the chloroplast. protoheme ferro-lyase (protoporphyrin-forming) (EC 4.98.1.1), encoded by lcl_NC_045145.1_prot_XP_031492433.1_692.
- NADPH + O2, oxygen + H+, proton + Magnesium protoporphyrin monomethyl ester => H2O, water + NADP+ + 13(1)-Hydroxy-magnesium-protoporphyrin IX 13-monomethyl ester in the chloroplast. magnesium-protoporphyrin IX monomethyl ester (oxidative) cyclase (EC 1.14.13.81), encoded by LOC116259868 or LOC116264152. KEGG R06265.
- NADPH + O2, oxygen + H+, proton + 13(1)-Hydroxy-magnesium-protoporphyrin IX 13-monomethyl ester => 2 H2O, water + NADP+ + 13(1)-Oxo-magnesium-protoporphyrin IX 13-monomethyl ester in the chloroplast. magnesium-protoporphyrin IX monomethyl ester (oxidative) cyclase (EC 1.14.13.81), encoded by LOC116259868 or LOC116264152. KEGG R06266.
- NADPH + O2, oxygen + 13(1)-Oxo-magnesium-protoporphyrin IX 13-monomethyl ester => 2 H2O, water + NADP+ + Divinylprotochlorophyllide in the chloroplast. magnesium-protoporphyrin IX monomethyl ester (oxidative) cyclase (EC 1.14.13.81), encoded by LOC116259868 or LOC116264152. KEGG R06267.
- S-Adenosylmethionine + Magnesium_protoporphyrin <=> Adenosylhomocysteine + Magnesium protoporphyrin monomethyl ester in the chloroplast. S-adenosyl-L-methionine:magnesium-protoporphyrin-IX O-methyltransferase (EC 2.1.1.11), no gene assigned.
- Adenosine 5-triphosphate + Glutamate + tRNA(Glu) => Diphosphate, Pyrophosphate + Adenosine 5-monophosphate + L-Glutamyl-tRNA(Glu) in the chloroplast. glutamate-tRNA synthetase (EC 6.1.1.17), no gene assigned. KEGG R05578.

Genes: lcl_NC_045144.1_prot_XP_031491082.1_1311, LOC116252384, LOC116251353, LOC116253667, LOC116263581, lcl_NC_045138.2_prot_XP_031473549.2_3071, lcl_NC_045138.2_prot_XP_031484800.1_2171, LOC116246247, LOC116250542, LOC116264846, LOC116267607, LOC116249010, LOC116267087, LOC116264821, lcl_NC_045139.1_prot_XP_031476906.1_2848, At4g18480, lcl_NC_045150.1_prot_XP_031504289.1_503, At5g45930, LOC116259868, LOC116264152, LOC116255104, lcl_NC_045142.1_prot_XP_031486717.1_1186, lcl_NC_045142.1_prot_XP_031486718.1_1185, LOC116247689, LOC116256716, lcl_NC_045149.1_prot_XP_031503389.1_1308, LOC116260763, LOC116262920, lcl_NC_045145.1_prot_XP_031492433.1_692

Subsystem: porphyrin and chlorophyll metabolism